One subsystem of 33036.3 (emmamglass/ProbioticsAndWomensHealth), a genome-scale metabolic model of Anaerococcus tetradius: 7 reactions and 5 genes.
The model file names no subsystems; reactions are grouped by the subsystem or pathway that their identifiers have in BiGG, VMH, KEGG or MetaCyc, so a group may be only a fragment of its pathway.
Identifiers like dia:Dtpsy_1592 are KEGG genes, often of other species, which seem to stand in for this genome's matching genes.

reaction | equation | compartment | EC | gene rule | PMID
cis-1,3-Dichloropropene chlorohydrolase | cis-1,3-Dichloropropene + H2O <=> cis-3-Chloro-2-propene-1-ol + H+ + Cl- | cytosol | 3.8.1.5 | dia:Dtpsy_1592 | -
1,2-Dichloroethane halidohydrolase | Dutch liquid + H2O <=> 2-Chloroethanol + H+ + Cl- | cytosol | 3.8.1.5 | dia:Dtpsy_1592 | -
trans-1,3-Dichloropropene chlorohydrolase | trans-1,3-Dichloropropene + H2O <=> trans-3-Chloro-2-propene-1-ol + H+ + Cl- | cytosol | 3.8.1.5 | dia:Dtpsy_1592 | -
cis-3-Chloro-2-propene-1-ol:NAD+ oxidoreductase | NAD + cis-3-Chloro-2-propene-1-ol <=> cis-3-Chloroallyl aldehyde + NADH + H+ | cytosol | 1.1.1.1 | ock:EXM22_12425 | -
rxn06890 | H2O + cis-3-Chloroallyl aldehyde => cis-3-Chloroacrylic acid + 3 H+ | cytosol | 1.2.1.3 | apr:Apre_1244 or apr:Apre_0503 | -
Chloroacetaldehyde:NAD+ oxidoreductase | 2-Chloroethanal + H2O + NAD <=> Chloroacetic acid + NADH + 2 H+ | cytosol | 1.2.1.-, 1.2.1.3 | apr:Apre_1244 or apr:Apre_0503 | -
Reduced Ferredoxin:Acetylene Oxidoreductase (Atp-Hydrolysing) | Ethyne + H2O + ATP + H+ + Reducedferredoxin <=> Ethylene + ADP + Phosphate + Oxidizedferredoxin | cytosol | 1.18.6.1 | mae:Maeo_0506 | -

Genes: dia:Dtpsy_1592, ock:EXM22_12425, apr:Apre_1244, apr:Apre_0503, mae:Maeo_0506

Subsystem: Chloroalkane and chloroalkene degradation